Skeletal Muscle ['T3(81400)'] (ACabbia/tissueModels-distance): Cell Envelope Biosynthesis
Organism: an organism or community that the file does not name
6 reactions and 12 genes.
The model file names no subsystems; reactions are grouped by the subsystem or pathway that their identifiers have in BiGG, VMH, KEGG or MetaCyc, so a group may be only a fragment of its pathway.

- D-fructose 6-phosphate(2-) + L-glutamine → D-glucosamine 6-phosphate + L-glutamate(1-) in the cytoplasm. glutamine-fructose-6-phosphate transaminase (EC 2.6.1.16), encoded by HGNC:4241 or HGNC:4242.
- GDP(3-) + proton + D-mannose 1-phosphate → GDP-alpha-D-mannose(2-) + hydrogenphosphate in the cytoplasm. mannose-1-phosphate guanylyltransferase (GDP) (EC 2.7.7.22), encoded by HGNC:22923 or HGNC:22932.
- GDP-alpha-D-mannose(2-) → GDP-4-dehydro-6-deoxy-alpha-D-mannose(2-) + water in the cytoplasm. GDP-D-mannose dehydratase (EC 4.2.1.47), encoded by HGNC:4369.
- water + 1D-myo-inositol 1-phosphate(2-) → myo-inositol + hydrogenphosphate in the cytoplasm. myo-inositol 1-phosphatase (EC 3.1.3.25), encoded by HGNC:6050 or HGNC:6051 or HGNC:7449 or HGNC:7450.
- 2-acetamido-2-deoxy-D-glucopyranose 1-phosphate + proton + UTP(4-) → diphosphate(3-) + UDP-N-acetyl-alpha-D-glucosamine(2-) in the cytoplasm. UDP-N-acetylglucosamine diphosphorylase (EC 2.7.7.23), encoded by HGNC:12457 or HGNC:28082.
- water + 2 NAD(1-) + UDP-D-glucose(2-) → 3 proton + 2 NADH(2-) + UDP-alpha-D-glucuronate(3-) in the cytoplasm. UDPglucose 6-dehydrogenase (EC 1.1.1.22), encoded by HGNC:12525.